Folate biosynthesis in Prevotella sp. CAG:1320 (metagenomic species pangenome msp_1045)
Subsystem of Gut microbiome atlas model msp_1045, a genome-scale metabolic model of Prevotella sp. CAG:1320 (metagenomic species pangenome msp_1045). It holds 12 reactions.
The model file names no subsystems; reactions are grouped by the subsystem or pathway that their identifiers have in BiGG, VMH, KEGG or MetaCyc, so a group may be only a fragment of its pathway.

- H2O + GTP -> Formamidopyrimidine nucleoside triphosphate in the cytosol. GTP 7,8-8,9-dihydrolase (EC 3.5.4.16), no gene assigned.
- H2O + Formamidopyrimidine nucleoside triphosphate <-> Formate + H+ + 2,5-Diaminopyrimidine nucleoside triphosphate in the cytosol. Formamidopyrimidine nucleoside triphosphate 7,8-8,9-dihydrolase (EC 3.5.4.16), no gene assigned.
- 2,5-Diaminopyrimidine nucleoside triphosphate <-> 2,5-Diamino-6-(5'-triphosphoryl-3',4'-trihydroxy-2'-oxopentyl)- amino-4-oxopyrimidine in the cytosol. GTP 7,8-8,9-dihydrolase (EC 3.5.4.16, 6.-.-.-), no gene assigned.
- 2,5-Diamino-6-(5'-triphosphoryl-3',4'-trihydroxy-2'-oxopentyl)- amino-4-oxopyrimidine -> H2O + 7,8-Dihydroneopterin 3'-triphosphate in the cytosol. 2-Amino-4-hydroxy-6-(erythro-1,2,3-trihydroxypropyl) (EC 3.5.4.16), no gene assigned.
- 7,8-Dihydroneopterin 3'-triphosphate <-> H+ + Triphosphate + 6-Pyruvoyltetrahydropterin in the cytosol. 2-Amino-4-hydroxy-6-(erythro-1,2,3-trihydroxypropyl) (EC 4.2.3.12), no gene assigned.
- 3 H2O + 7,8-Dihydroneopterin 3'-triphosphate -> 3 Phosphate + 3 H+ + Dihydroneopterin in the cytosol. 2-Amino-4-hydroxy-6-(erythro-1,2,3-trihydroxypropyl) (EC 3.1.3.1), no gene assigned.
- Dihydroneopterin <-> Glycolaldehyde + 6-hydroxymethyl dihydropterin in the cytosol. 2-Amino-4-hydroxy-6-(D-erythro-1,2,3-trihydroxypropyl)-7,8- (EC 4.1.2.25), no gene assigned.
- ABEE + 6-hydroxymethyl dihydropterin -> H2O + Dihydropteroate in the cytosol. 2-Amino-4-hydroxy-6-hydroxymethyl-7,8-dihydropteridine:4- (EC 2.5.1.15), no gene assigned.
- ATP + L-Glutamate + Dihydropteroate -> ADP + Phosphate + H+ + Dihydrofolate in the cytosol. 7,8-dihydropteroate:L-glutamate ligase (ADP-forming) (EC 6.3.2.12, 6.3.2.17), no gene assigned.
- ATP + 6-hydroxymethyl dihydropterin -> AMP + 2-Amino-4-hydroxy-6-hydroxymethyl-7-8-dihydropteridinediphosphate in the cytosol. ATP:2-amino-4-hydroxy-6-hydroxymethyl-7,8-dihydropteridine (EC 2.7.6.3), no gene assigned.
- ABEE + 2-Amino-4-hydroxy-6-hydroxymethyl-7-8-dihydropteridinediphosphate -> PPi + Dihydropteroate in the cytosol. 2-Amino-4-hydroxy-6-hydroxymethyl-7,8-dihydropteridine- (EC 2.5.1.15), no gene assigned.
- ATP + L-Glutamate + Tetrahydrofolate -> ADP + Phosphate + H+ + THF-L-glutamate in the cytosol. Tetrahydrofolate:L-glutamate gamma-ligase (ADP-forming) (EC 6.3.2.17), no gene assigned.